EMBL GEMs Atopobium rimae ATCC 49626: Reactions with no subsystem
Organism: Atopobium rimae ATCC 49626
12 reactions and 10 genes.

reaction | equation | compartment | EC | gene rule | PMID
Alcohol dehydrogenase (butanol) NADP depnedent | NADP+ + Butanol → Butanal + H+ + NADPH | cytosol | 1.1.1, 1.1.1.-, 1.1.1.1 | ATORI0001_RS03800 [WP_040324502_1] | -
4 carboxymuconolactone decarboxylase | 4-Carboxymuconolactone → CO2 + H+ + 5-Oxo-4,5-dihydrofuran-2-acetate | cytosol | 4.1.1.44 | - | -
Cysteine lyase (nadph) | L-Cysteine + H+ + NADPH → L-Alanine + Hydrogen sulfide + NADP+ | cytosol | - | ATORI0001_RS00350 [WP_003148203_1] | -
Biomass reaction | 0.000215957 10-Formyltetrahydrofolate + 0.497466 L-Alanine + 0.000215957 S-Adenosyl-L-methionine + 0.286451 L-Arginine + 0.233442 L-Asparagine + 0.233442 L-Aspartate + 52.4155 ATP + 0.00504062 Calcium + 0.00504062 Chloride + 0.000557809 CoA + 9.68419e-05 Co2+ + 0.129292 CTP + 0.000686609 Cu2+ + 0.0886878 L-Cysteine + 0.0253397 DATP + 0.0261638 DCTP + 0.0261638 DGTP + 0.0253397 DTTP + 0.000215957 FAD + 0.00650293 Fe2+ + 0.00756142 Fe3+ + 0.254849 L-Glutamine + 0.254849 L-Glutamate + 0.59329 Glycine + 0.208303 GTP + 47.0666 H2O + 0.0917461 L-Histidine + 0.281354 L-Isoleucine + 0.189029 Potassium + 0.436303 L-Leucine + 0.332324 L-Lysine + 0.148832 L-Methionine + 0.00840103 Magnesium + 0.000215957 5,10-Methylenetetrahydrofolate + 0.000669178 Mn2+ + 9.68419e-05 Menaquinol 8 + 0.00177318 NAD+ + 0.000432883 NADP+ + 0.179414 L-Phenylalanine + 0.214074 L-Proline + 0.000215957 Pyridoxal 5'-phosphate + 0.000215957 Riboflavin + 0.208977 L-Serine + 0.004201 Sulfate + 0.000215957 5,6,7,8-Tetrahydrofolate + 0.000215957 Thiamine diphosphate + 0.245675 L-Threonine + 0.0550478 L-Tryptophan + 0.133541 L-Tyrosine + 0.0968419 Undecaprenyl-diphospho-N-acetylmuramoyl-(N-acetylglucosamine)-L-ala-D-glu-meso-2,6-diaminopimeloyl-D-ala-D-ala + 0.139553 UTP + 0.409798 L-Valine + 0.000330231 Zinc → 52.2462 ADP + 52.2462 H+ + 52.242 Phosphate + 0.749462 Diphosphate | cytosol | - | - | -
LL-diaminopimelate aminotransferase | LL-2,6-Diaminoheptanedioate + 2-Oxoglutarate → L-Glutamate + H+ + H2O + 2,3,4,5-Tetrahydrodipicolinate | cytosol | 2.6.1.83 | - | -
NAD(P)H-flavin oxidoreductase | Reduced FMN + NADP+ → FMN + H+ + NADPH | cytosol | 1.5.1.39 | ATORI0001_RS05375 [WP_003149975_1] | -
Glutathione peroxidase | Oxidized glutathione + 2 H2O ⇌ 2 Reduced glutathione + Hydrogen peroxide | extracellular space | - | ATORI0001_RS06580 [WP_003150294_1] | -
IMP cyclohydrolase | 5-Formamido-1-(5-phospho-D-ribosyl)imidazole-4-carboxamide → H2O + IMP | cytosol | 3.5.4.10 | purH [WP_003149061_1] | -
NADH oxidase | H+ + NADH + O2 → Hydrogen peroxide + NAD+ | cytosol | 1.6.3.3 | WP_003148212.1 and ATORI0001_RS00875 [WP_003148418_1] | -
Phosphoglycerate kinase | 3-Phospho-D-glyceroyl phosphate + ADP ⇌ 3-Phospho-D-glycerate + ATP | cytosol | - | ATORI0001_RS07325 [WP_003150508_1] | -
Ferredoxin : nadp reductase | H+ + NADH + 2 NADP+ + Ferredoxin (reduced form 4:2) → NAD+ + 2 NADPH + Ferredoxin (oxidized form 4:2) | cytosol | - | gltA [WP_003149344_1] | -
Pyruvate synthase | CoA + Pyruvate + Ferredoxin (oxidized form 4:2) ⇌ Acetyl-CoA + CO2 + H+ + Ferredoxin (reduced form 4:2) | cytosol | - | nifJ [WP_003149350_1] | -

Genes: ATORI0001_RS03800, ATORI0001_RS00350, ATORI0001_RS05375, gltA, ATORI0001_RS06580, purH, WP_003148212.1, ATORI0001_RS00875, ATORI0001_RS07325, nifJ